Pathway: Inositol phosphate metabolism - Cellulomonas sp. C5510
KEGG pathway celc00562
Organism: Cellulomonas sp. C5510 (Prokaryotes > Bacteria > Actinomycetota > Cellulomonas)
Projected from a reference pathway through KEGG orthologs, so not all of it need apply to this organism.
Class: Metabolism > Carbohydrate metabolism

[Reactions]
* 1D-myo-Inositol 3-phosphate => myo-Inositol. 1D-myo-Inositol 3-phosphate + H2O <=> myo-Inositol + Orthophosphate (R01187, EC 3.1.3.25). Catalysed by myo-inositol-1(or 4)-monophosphatase: K5O09_08665.
* Inositol 1-phosphate => myo-Inositol. Inositol 1-phosphate + H2O <=> myo-Inositol + Orthophosphate (R01185, EC 3.1.3.25). Catalysed by myo-inositol-1(or 4)-monophosphatase: K5O09_08665.
* Glycerone phosphate => D-Glyceraldehyde 3-phosphate. D-Glyceraldehyde 3-phosphate <=> Glycerone phosphate (R01015, EC 5.3.1.1). Catalysed by triosephosphate isomerase (TIM): K5O09_04545, tpiA (K5O09_09295).
* 1D-myo-Inositol 3-phosphate => 1-Phosphatidyl-1D-myo-inositol 3-phosphate. 1D-myo-Inositol 3-phosphate + CDP-diacylglycerol <=> 1-Phosphatidyl-1D-myo-inositol 3-phosphate + CMP (R13328, EC 2.7.8.-). Catalysed by phosphatidylinositol phosphate synthase: K5O09_10355.
* myo-Inositol 4-phosphate => myo-Inositol. myo-Inositol 4-phosphate + H2O <=> myo-Inositol + Orthophosphate (R01186, EC 3.1.3.25). Catalysed by myo-inositol-1(or 4)-monophosphatase: K5O09_08665.
* D-Glucose 6-phosphate <=> 1D-myo-Inositol 3-phosphate (R07324, EC 5.5.1.4). Catalysed by myo-inositol-1-phosphate synthase: K5O09_18320.
